blankName (saracardoso/Metabolic_Models): Transport reactions (part 18 of 22)
Organism: Homo sapiens
4034 reactions and 586 genes.

3247. 3-Methyl-Crotonyl-Glycine Transport, Mitochondrial (MAR11452)
   3-methylcrotonoylglycine [mitochondria] => 3-methylcrotonoylglycine [cytosol] Closed in the default model.

3248. Isovalerylglycine Transport, Mitochondrial (MAR11455)
   isovalerylglycine [mitochondria] => isovalerylglycine [cytosol]

3249. Transport of N-Acetyl-Tyrosine into Cytosol (MAR11459)
   N-Acetyl-Tyrosine [mitochondria] => N-Acetyl-Tyrosine [cytosol]
   Evidence: PMID 7705801, 2507878, 11005799 Closed in the default model.

3250. Secretion of N-Acetyl-Tyrosine (MAR11460)
   N-Acetyl-Tyrosine [cytosol] => N-Acetyl-Tyrosine [extracellular]
   Evidence: PMID 7705801, 2507878, 11005799 Closed in the default model.

3251. Transport of Succinylacetone (MAR11465)
   Succinylacetone [cytosol] => Succinylacetone [extracellular]

3252. Transport of Acetyl-Vanilalanine (MAR11471)
   N-Acetylvanilalanine [mitochondria] => N-Acetylvanilalanine [cytosol] Closed in the default model.

3253. Secretion of Acetyl-Vanilalanine (MAR11472)
   N-Acetylvanilalanine [cytosol] => N-Acetylvanilalanine [extracellular] Closed in the default model.

3254. Secretion of Vanil-Lactate (MAR11473)
   Vanil-Lactate [cytosol] => Vanil-Lactate [extracellular] Closed in the default model.

3255. Transport of 2-Hydroxy-3-Methyl-Valerate (MAR11477)
   2-Hydroxy-3-Methyl-Valerate [cytosol] => 2-Hydroxy-3-Methyl-Valerate [extracellular] Closed in the default model.

3256. Transport of 2-Hydroxy-Isovalerate (MAR11480)
   2-Hydroxy-Isovalerate [cytosol] <=> 2-Hydroxy-Isovalerate [extracellular]

3257. Transport of 2-Methyl-3-Hydroxy-Butyrate, Mitochondrial (MAR11483)
   2-Methyl-3-Hydroxy-Butyrate [mitochondria] => 2-Methyl-3-Hydroxy-Butyrate [cytosol] Closed in the default model.

3258. Transport of 2-Methyl-3-Hydroxy-Butyrate, Extracellular (MAR11484)
   2-Methyl-3-Hydroxy-Butyrate [cytosol] => 2-Methyl-3-Hydroxy-Butyrate [extracellular] Closed in the default model.

3259. Transport of 2-Methyl-3-Oxo-Valerate, Mitochondrial (MAR11488)
   2-Methyl-3-Oxo-Valerate [mitochondria] => 2-Methyl-3-Oxo-Valerate [cytosol]

3260. Transport of 2-Methyl-3-Hydroxy-Valerate (MAR11490)
   2-Methyl-3-Hydroxy-Valerate [cytosol] => 2-Methyl-3-Hydroxy-Valerate [extracellular]

3261. Transport of 3-Hydroxy-3-Methyl-Glutarate (MAR11493)
   3-Hydroxy-3-Methyl-Glutarate [cytosol] => 3-Hydroxy-3-Methyl-Glutarate [extracellular]

3262. Transport of 3-Methyl-Glutaconate, Mitochondrial (MAR11496)
   3-Methyl-Glutaconate [mitochondria] => 3-Methyl-Glutaconate [cytosol]

3263. Transport of 3-Methyl-Glutaconate, Extracellular (MAR11497)
   3-Methyl-Glutaconate [cytosol] => 3-Methyl-Glutaconate [extracellular]

3264. Transport of 3-Methyl-Glutarate (MAR11500)
   3-Methyl-Glutarate [cytosol] => 3-Methyl-Glutarate [extracellular] Closed in the default model.

3265. Transport of Propionyl-Glycine, Mitochondrial (MAR11503)
   Propionyl-Glycine [mitochondria] => Propionyl-Glycine [cytosol] Closed in the default model.

3266. Transport of Propionyl-Glycine, Extracellular (MAR11504)
   Propionyl-Glycine [cytosol] => Propionyl-Glycine [extracellular] Closed in the default model.

3267. Transport of Mevalonate-Lactone (MAR11507)
   Mevalonate-Lactone [cytosol] => Mevalonate-Lactone [extracellular]
   Evidence: PMID 11522061 Closed in the default model.

3268. Transport of Tiglylglycine, Mitochondrial (MAR11510)
   Tiglyl Glycine [mitochondria] => Tiglyl Glycine [cytosol] Closed in the default model.

3269. Transport of Tiglylglycine, Extracellular (MAR11511)
   Tiglyl Glycine [cytosol] => Tiglyl Glycine [extracellular] Closed in the default model.

3270. Transport of 3-Hydroxy-Glutarate, Mitochondrial (MAR11516)
   3-Hydroxy-Glutarate [mitochondria] => 3-Hydroxy-Glutarate [cytosol]
   Evidence: PMID 16573641, 18348873, 16111821

3271. Transport of 3-Hydroxy-Glutarate, Extracellular (MAR11517)
   3-Hydroxy-Glutarate [cytosol] => 3-Hydroxy-Glutarate [extracellular]
   Evidence: PMID 16573641, 18348873, 16111821

3272. Transport of Glutaconate, Mitochondrial (MAR11522)
   Glutaconate [mitochondria] => Glutaconate [cytosol]
   Evidence: PMID 15922108 Closed in the default model.

3273. Transport of Glutaconate, Extracellular (MAR11523)
   Glutaconate [cytosol] => Glutaconate [extracellular]
   Evidence: PMID 15922108 Closed in the default model.

3274. Transport of 3-Hydroxy-Isovalerate, Mitochondrial (MAR11526)
   3-Hydroxyisovaleric Acid [mitochondria] => 3-Hydroxyisovaleric Acid [cytosol]
   Evidence: PMID 4684367, 7116632 Closed in the default model.

3275. Transport of 3-Hydroxy-Isovalerate, Extracellular (MAR11527)
   3-Hydroxyisovaleric Acid [cytosol] => 3-Hydroxyisovaleric Acid [extracellular]
   Evidence: PMID 4684367, 7116632 Closed in the default model.

3276. Transport of 3-Hydroxy-Adipate, Peroxisomal (MAR11531)
   3-Hydroxy-Adipate [peroxisome] => 3-Hydroxy-Adipate [cytosol]
   Evidence: PMID 2739576 Closed in the default model.

3277. Transport of 3-Hydroxy-Adipate, Extracellular (MAR11532)
   3-Hydroxy-Adipate [cytosol] => 3-Hydroxy-Adipate [extracellular]
   Evidence: PMID 2739576 Closed in the default model.

3278. Transportof 3-Hydroxy-Sebacic Acid, Peroxisomal (MAR11536)
   3-Hydroxy-Sebacic Acid [peroxisome] => 3-Hydroxy-Sebacic Acid [cytosol]
   Evidence: PMID 8295400, 14708889, 1444166 Closed in the default model.

3279. Transport of 3-Hydroxy-Sebacic Acid, Extracellular (MAR11537), EC 2.3.1.1
   3-Hydroxy-Sebacic Acid [cytosol] => 3-Hydroxy-Sebacic Acid [extracellular]
   Evidence: PMID 8295400, 14708889, 1444166 Closed in the default model.

3280. Transport of 3-Hydoxy-Suberic Acid, Peroxisomal (MAR11541)
   3-Hydoxy-Suberic Acid [peroxisome] => 3-Hydoxy-Suberic Acid [cytosol]
   Evidence: PMID 2001377 Closed in the default model.

3281. Transport of 3-Hydoxy-Suberic Acid, Extracellular (MAR11542)
   3-Hydoxy-Suberic Acid [cytosol] => 3-Hydoxy-Suberic Acid [extracellular]
   Evidence: PMID 2001377 Closed in the default model.

3282. Transport of 5-Hydroxy-Hexanoate, Extracellular (MAR11546), EC 2.6.1.2
   5-Hydroxyhexanoic Acid [cytosol] => 5-Hydroxyhexanoic Acid [extracellular]
   Evidence: PMID 8371066 Closed in the default model.

3283. Transport of 7-Hydroxy-Octanoate, Extracellular (MAR11549)
   7-Hydroxy-Octanoate [cytosol] => 7-Hydroxy-Octanoate [extracellular]
   Evidence: PMID 8799296, 2094705 Closed in the default model.

3284. Transport of Ethylmalonic Acid (MAR11553)
   Ethylmalonic Acid [cytosol] => Ethylmalonic Acid [extracellular]
   Evidence: PMID 500826, 8283379, 22133302, 8725270 Closed in the default model.

3285. Transport of Hexanoyl-Glycine (MAR11556)
   Hexanoyl-Glycine [cytosol] => Hexanoyl-Glycine [extracellular]
   Evidence: PMID 500826, 8283379, 22133302, 8725270 Closed in the default model.

3286. Transport of Methyl-Succinate (MAR11560)
   Methyl-Succinate [cytosol] => Methyl-Succinate [extracellular]
   Evidence: PMID 8799296, 2094705 Closed in the default model.

3287. Transport of Suberyl-Glycine (MAR11563)
   Suberyl-Glycine [cytosol] => Suberyl-Glycine [extracellular]
   Evidence: PMID 2775902, 947635 Closed in the default model.

3288. Transport of 4-Hydroxy-Butyrate, Mitochondrial (MAR11566)
   4-Hydroxy-Butyrate [mitochondria] => 4-Hydroxy-Butyrate [cytosol]
   Evidence: PMID 9553943, 3126356

3289. Transport of 4-Hydroxy-Butyrate, Extracellular (MAR11567)
   4-Hydroxy-Butyrate [cytosol] => 4-Hydroxy-Butyrate [extracellular]
   Evidence: PMID 9553943, 3126356

3290. 1-Alkyl 2-Acylglycerol 3-Phosphocholine Transport (MAR11572), EC 3.6.3.44, 3.6.3.1
   1-alkyl-2-lysoglycerol-3-phosphocholine [cytosol] + ATP [cytosol] + H2O [cytosol] => 1-alkyl-2-lysoglycerol-3-phosphocholine [extracellular] + ADP [cytosol] + H+ [cytosol] + Pi [cytosol]
   Genes: ABCB4 or ATP8B1 or ATP8B2 or ABCA1 or ATP10A
   Evidence: PMID 9070263, 11355874, 25947375 Closed in the default model.

3291. Transport of 1-Alkyl 2-Acteylglycerol 3-Phosphocholine (MAR11582), EC 3.6.3.44, 3.6.3.1
   2-acetyl-1-alkyl-sn-glycero-3-phosphocholine [cytosol] + ATP [cytosol] + H2O [cytosol] => 2-acetyl-1-alkyl-sn-glycero-3-phosphocholine [extracellular] + ADP [cytosol] + H+ [cytosol] + Pi [cytosol]
   Genes: ABCB4 or ATP8B1 or ATP8B2 or ABCA1 or ATP10A
   Evidence: PMID 9070263, 11355874, 25947375 Closed in the default model.

3292. Transport of Sphingomyeline (MAR11629)
   SM pool [cytosol] => SM pool [extracellular] Closed in the default model.

3293. Extracellular Transport of Digalactosylceramidesulfate, Active Transport (MAR11648), EC 3.6.3.44
   ATP [cytosol] + digalactosylceramidesulfate [cytosol] + H2O [cytosol] => ADP [cytosol] + digalactosylceramidesulfate [extracellular] + H+ [cytosol] + Pi [cytosol]
   Genes: ABCB1 or ABCC1 Closed in the default model.

3294. Extracellular Transport of Sphingomyeline, Active Transport (MAR11695), EC 3.6.3.44
   ATP [cytosol] + H2O [cytosol] + SM pool [cytosol] => ADP [cytosol] + H+ [cytosol] + Pi [cytosol] + SM pool [extracellular]
   Genes: ABCB1 or ABCC1 Closed in the default model.

3295. Transport of 2-Hydroxy-Glutarate, Extracellular (MAR11733)
   2-Hydroxy-Glutarate [cytosol] => 2-Hydroxy-Glutarate [extracellular]
   Evidence: PMID 16573641 Closed in the default model.

3296. Transport of Glutarate, Extracellular (MAR11735)
   Glutarate [cytosol] => Glutarate [extracellular] Closed in the default model.

3297. Transport of 7Z, 10Z-Hexadecadienoic Acid into Cytosol (MAR11737)
   7Z,10Z-Hexadecadienoic Acid [mitochondria] + H+ [inner mitochondria] => H+ [mitochondria] + 7Z,10Z-Hexadecadienoic Acid [cytosol]
   Genes: UCP1
   Evidence: PMID 20388489, 18628202, 11446442, 10428973 Closed in the default model.

3298. Transport of 7Z, 10Z-Hexadecadienoic Acid into Extracellular Space (MAR11738)
   ATP [cytosol] + H2O [cytosol] + 7Z,10Z-Hexadecadienoic Acid [cytosol] => ADP [cytosol] + H+ [cytosol] + Pi [cytosol] + 7Z,10Z-Hexadecadienoic Acid [extracellular]
   Evidence: PMID 24653705, 9831619, 5555776, 23104810 Closed in the default model.

3299. Transport of 7, 10, 13-Hexadecatrienoic Acid into Cytosol (MAR11741)
   (Z,Z,Z)-7,10,13-Hexadecatrienoic Acid [mitochondria] + H+ [inner mitochondria] => H+ [mitochondria] + (Z,Z,Z)-7,10,13-Hexadecatrienoic Acid [cytosol]
   Genes: UCP1
   Evidence: PMID 20388489, 18628202, 11446442, 10428973 Closed in the default model.

3300. Transport of 7, 10, 13-Hexadecatrienoic Acid into Extracellular Space (MAR11742)
   ATP [cytosol] + H2O [cytosol] + (Z,Z,Z)-7,10,13-Hexadecatrienoic Acid [cytosol] => ADP [cytosol] + H+ [cytosol] + Pi [cytosol] + (Z,Z,Z)-7,10,13-Hexadecatrienoic Acid [extracellular]
   Evidence: PMID 24653705, 9831619, 5555776, 23104810 Closed in the default model.

3301. Transport of Trans-Delta-2-Heptadecanoic Acid, Mitochondrial (MAR11746)
   Trans-Delta-2-Heptadecanoic Acid [mitochondria] + H+ [inner mitochondria] => H+ [mitochondria] + Trans-Delta-2-Heptadecanoic Acid [cytosol]
   Genes: UCP1
   Evidence: PMID 20388489, 18628202, 11446442, 10428973 Closed in the default model.

3302. Transport of Trans-Delta-2-Heptadecanoic Acid, Extracellular (MAR11747)
   ATP [cytosol] + H2O [cytosol] + Trans-Delta-2-Heptadecanoic Acid [cytosol] => ADP [cytosol] + H+ [cytosol] + Pi [cytosol] + Trans-Delta-2-Heptadecanoic Acid [extracellular]
   Evidence: PMID 24653705, 9831619, 5555776, 23104810 Closed in the default model.

3303. Transport of Trans, Cis, Cis-2, 11, 14-Eicosatrienoic Acid (MAR11750)
   ATP [cytosol] + H2O [cytosol] + Trans,Cis,Cis-2,11,14-Eicosatrienoic Acid [cytosol] => ADP [cytosol] + H+ [cytosol] + Pi [cytosol] + Trans,Cis,Cis-2,11,14-Eicosatrienoic Acid [extracellular] Closed in the default model.

3304. Transport of 5, 8, 11, 14, 17-Eicosapentenoic Acid, Mitochondrial (MAR11753)
   5,8,11,14,17-Eicosapentenoic Acid [mitochondria] + H+ [inner mitochondria] => H+ [mitochondria] + 5,8,11,14,17-Eicosapentenoic Acid [cytosol]
   Genes: UCP1
   Evidence: PMID 20388489, 18628202, 11446442, 10428973 Closed in the default model.

3305. Transport of 5, 8, 11, 14, 17-Eicosapentenoic Acid, Extracellular Space (MAR11754)
   ATP [cytosol] + H2O [cytosol] + 5,8,11,14,17-Eicosapentenoic Acid [cytosol] => ADP [cytosol] + H+ [cytosol] + Pi [cytosol] + 5,8,11,14,17-Eicosapentenoic Acid [extracellular]
   Evidence: PMID 24653705, 9831619, 5555776, 23104810 Closed in the default model.

3306. Transport of Androst-4-Ene-3, 17-Dione, Extracellular (MAR11757)
   4-androstene-3,17-dione [cytosol] + ATP [cytosol] + H2O [cytosol] => ADP [cytosol] + H+ [cytosol] + Pi [cytosol] + 4-androstene-3,17-dione [extracellular]
   Genes: ABCB1
   Evidence: PMID 15290871

3307. Transport of 5Alpha-Androstane-3Alpha, 17Beta-Diol, Extracellular (MAR11761)
   5alpha-androstane-3alpha,17beta-diol [cytosol] + ATP [cytosol] + H2O [cytosol] => ADP [cytosol] + H+ [cytosol] + Pi [cytosol] + 5alpha-androstane-3alpha,17beta-diol [extracellular]
   Genes: ABCB1
   Evidence: PMID 15290871

3308. Transport of 2-Hydroxyestradiol-17Beta, Extracellular (MAR11762)
   2-hydroxyestradiol-17beta [cytosol] + ATP [cytosol] + H2O [cytosol] => ADP [cytosol] + H+ [cytosol] + Pi [cytosol] + 2-hydroxyestradiol-17beta [extracellular]
   Genes: ABCB1
   Evidence: PMID 15290871

3309. Transport of 2-Methoxyestrone, Extracellular (MAR11763)
   2-methoxyestrone [cytosol] + ATP [cytosol] + H2O [cytosol] => ADP [cytosol] + H+ [cytosol] + Pi [cytosol] + 2-methoxyestrone [extracellular]
   Genes: ABCB1
   Evidence: PMID 15290871

3310. Transport of 2-Methoxyestradiol-17Beta, Extracellular (MAR11764)
   2-methoxyestradiol-17beta [cytosol] + ATP [cytosol] + H2O [cytosol] => ADP [cytosol] + H+ [cytosol] + Pi [cytosol] + 2-methoxyestradiol-17beta [extracellular]
   Genes: ABCB1
   Evidence: PMID 15290871

3311. Transport of 21-Hydroxyallopregnanolone, Extracellular (MAR11765)
   21-hydroxyallopregnanolone [cytosol] + ATP [cytosol] + H2O [cytosol] => ADP [cytosol] + H+ [cytosol] + Pi [cytosol] + 21-hydroxyallopregnanolone [extracellular]
   Genes: ABCB1
   Evidence: PMID 15290871

3312. Transport of 11-Deoxycortisol, Extracellular (MAR11766)
   11-deoxycortisol [cytosol] + ATP [cytosol] + H2O [cytosol] => ADP [cytosol] + H+ [cytosol] + Pi [cytosol] + 11-deoxycortisol [extracellular]
   Genes: ABCB1
   Evidence: PMID 15290871

3313. Transport of 11-Deoxycorticosterone, Extracellular (MAR11767)
   11-deoxycorticosterone [cytosol] + ATP [cytosol] + H2O [cytosol] => ADP [cytosol] + H+ [cytosol] + Pi [cytosol] + 11-deoxycorticosterone [extracellular]
   Genes: ABCB1
   Evidence: PMID 15290871

3314. Transport of Pregnenolone, Extracellular (MAR11768)
   ATP [cytosol] + H2O [cytosol] + pregnenolone [cytosol] => ADP [cytosol] + H+ [cytosol] + Pi [cytosol] + pregnenolone [extracellular]
   Genes: ABCB1
   Evidence: PMID 15290871

3315. Transport of Allopregnanolone, Extracellular (MAR11769)
   allopregnanolone [cytosol] + ATP [cytosol] + H2O [cytosol] => ADP [cytosol] + H+ [cytosol] + Pi [cytosol] + allopregnanolone [extracellular]
   Genes: ABCB1
   Evidence: PMID 15290871

3316. Transport of 17Alpha-Hydroxyprogesterone, Extracellular (MAR11770)
   17alpha-hydroxyprogesterone [cytosol] + ATP [cytosol] + H2O [cytosol] => ADP [cytosol] + H+ [cytosol] + Pi [cytosol] + 17alpha-hydroxyprogesterone [extracellular]
   Genes: ABCB1
   Evidence: PMID 15290871

3317. Transport of 17Alpha-Hydroxypregnenolone, Extracellular (MAR11771)
   17alpha-hydroxypregnenolone [cytosol] + ATP [cytosol] + H2O [cytosol] => ADP [cytosol] + H+ [cytosol] + Pi [cytosol] + 17alpha-hydroxypregnenolone [extracellular]
   Genes: ABCB1
   Evidence: PMID 15290871

3318. Transport of 5Alpha-Pregnane-3, 20-Dione, Extracellular (MAR11772)
   5alpha-pregnane-3,20-dione [cytosol] + ATP [cytosol] + H2O [cytosol] => ADP [cytosol] + H+ [cytosol] + Pi [cytosol] + 5alpha-pregnane-3,20-dione [extracellular]
   Genes: ABCB1
   Evidence: PMID 15290871

3319. Transport of Pregnenolone Sulfate, Extracellular (MAR11773)
   ATP [cytosol] + H2O [cytosol] + pregnenolone sulfate [cytosol] => ADP [cytosol] + H+ [cytosol] + Pi [cytosol] + pregnenolone sulfate [extracellular]
   Genes: ABCB1
   Evidence: PMID 15290871

3320. Transport of 17Alpha-Hydroxypregnenolone Sulfate, Extracellular (MAR11774)
   17alpha-hydroxypregnenolone sulfate [cytosol] + ATP [cytosol] + H2O [cytosol] => ADP [cytosol] + H+ [cytosol] + Pi [cytosol] + 17alpha-hydroxypregnenolone sulfate [extracellular]
   Genes: ABCB1
   Evidence: PMID 15290871

3321. Transport (ATP-Dependent) into Extracellular Space (MAR11778), EC 3.6.3.44
   4-hydroxy-2-nonenal [cytosol] + ATP [cytosol] + H2O [cytosol] => ADP [cytosol] + H+ [cytosol] + Pi [cytosol] + 4-hydroxy-2-nonenal [extracellular]
   Genes: ABCC1
   Evidence: PMID 17121932

3322. Transport by Glut-5 Transporter into Extracellular Space (MAR11779)
   D-glucarate [extracellular] => D-glucarate [cytosol]
   Genes: SLC2A5
   Evidence: PMID 23084044 Closed in the default model.

3323. 2-Hydroxyphenylacetate Proton Symport, Cytosol (MAR11780), EC 3.6.3.44
   2-hydroxyphenylacetate [cytosol] + H+ [cytosol] <=> H+ [extracellular] + 2-hydroxyphenylacetate [extracellular]
   Genes: SLC16A1
   Evidence: PMID 15686408

3324. N (8)-Acetylspermidinium Transport, Cytosol (MAR11781)
   N8-acetylspermidine [cytosol] <=> N8-acetylspermidine [extracellular]
   Genes: SLC22A1
   Evidence: PMID 23851697

3325. Facilitated Diffusion Through Uniport Oct1 into Extracellular Space (MAR11782), EC 3.6.3.44
   N-methylhistamine [cytosol] => N-methylhistamine [extracellular]
   Genes: SLC22A3
   Evidence: PMID 12883891, 16648665 Closed in the default model.

3326. Facilitated Diffusion Through Uniport Oct2 into Extracellular Space (MAR11783)
   N-methylsalsolinol [cytosol] => N-methylsalsolinol [extracellular]
   Genes: SLC22A2
   Evidence: PMID 17460754 Closed in the default model.

3327. Facilitated Diffusion Through Uniport Oct2 into Extracellular Space (MAR11784), EC 3.6.3.44
   salsolinol [cytosol] <=> salsolinol [extracellular]
   Genes: SLC22A2
   Evidence: PMID 17460754

3328. Transport by Monocarboxylate Transporter-2 into Extracellular Space (MAR11785)
   H+ [extracellular] + 2-oxobutyrate [extracellular] <=> 2-oxobutyrate [cytosol] + H+ [cytosol]
   Genes: SLC16A7
   Evidence: PMID 9786900, 17502341

3329. MAR05348
   2-oxobutyrate [cytosol] + H+ [cytosol] => 2-oxobutyrate [mitochondria] + H+ [mitochondria]
   Genes: SLC16A8 or SLC16A6 or SLC16A7 or SLC16A3 or SLC16A1 or SLC16A4 or SLC16A5
   Evidence: PMID 12107270, 12739169, 12829793, 17245649, 18375207, 8476015, 8557697, 9786900

3330. MAR05349
   2-oxobutyrate [mitochondria] + H+ [inner mitochondria] => 2-oxobutyrate [cytosol] + H+ [mitochondria]
   Genes: SLC16A8 or SLC16A6 or SLC16A7 or SLC16A3 or SLC16A1 or SLC16A4 or SLC16A5
   Evidence: PMID 17603022, 6240978, 7876265 Closed in the default model.

3331. Transport by ABCg2 into Extracellular Space (MAR11786), EC 3.6.3.44
   ATP [cytosol] + H2O [cytosol] + protoporphyrin [cytosol] => ADP [cytosol] + H+ [cytosol] + Pi [cytosol] + protoporphyrin [extracellular]
   Genes: ABCG2
   Evidence: PMID 20705604

3332. Tyraminium Proton Symport, Cytosol (MAR11788), EC 3.6.3.44
   H+ [cytosol] + tyramine [cytosol] <=> H+ [extracellular] + tyramine [extracellular]
   Genes: SLC29A4
   Evidence: PMID 16099839

3333. Tryptaminium Transport, Cytosol (MAR11789)
   H+ [cytosol] + tryptamine [cytosol] => H+ [extracellular] + tryptamine [extracellular]
   Genes: SLC29A4
   Evidence: PMID 16099839, 22396231 Closed in the default model.

3334. Transport by Pmat Transporter into Extracellular Space (MAR11790), EC 3.6.3.44
   H+ [cytosol] + N-methylsalsolinol [cytosol] => H+ [extracellular] + N-methylsalsolinol [extracellular]
   Genes: SLC29A4
   Evidence: PMID 26376205 Closed in the default model.

3335. Transport in via Sodium Symport into Extracellular Space (MAR11791)
   Na+ [extracellular] + selenomethionine [extracellular] => Na+ [cytosol] + selenomethionine [cytosol]
   Genes: (CLTRN and SLC6A19) or (ACE2 and SLC6A19) or SLC38A1 or SLC38A2 or SLC22A5 or SLC6A14
   Evidence: PMID 2723818 Closed in the default model.

3336. Assumed Passive Diffusion into Extracellular Space (MAR11960)
   selenomethionine [extracellular] <=> selenomethionine [cytosol]

3337. Transport (ATP-Dependent) into Extracellular Space (MAR11793)
   5(S)-HEPE [cytosol] + ATP [cytosol] + H2O [cytosol] => ADP [cytosol] + H+ [cytosol] + Pi [cytosol] + 5(S)-HEPE [extracellular]
   Genes: ABCC1 or ABCC4
   Evidence: PMID 18353444, 23945567

3338. Transport (ATP-Dependent) into Extracellular Space (MAR11794), EC 3.6.3.44
   5,15-DiHETE [cytosol] + ATP [cytosol] + H2O [cytosol] => ADP [cytosol] + H+ [cytosol] + Pi [cytosol] + 5,15-DiHETE [extracellular]
   Genes: ABCC1 or ABCC4
   Evidence: PMID 18353444, 23945567

3339. Transport (ATP-Dependent) into Extracellular Space (MAR11795)
   15-deoxy-prostaglandin J2 [cytosol] + ATP [cytosol] + H2O [cytosol] => ADP [cytosol] + H+ [cytosol] + Pi [cytosol] + 15-deoxy-prostaglandin J2 [extracellular]
   Genes: ABCC1 or ABCC4
   Evidence: PMID 12835412, 18353444 Closed in the default model.

3340. Transport (ATP-Dependent) into Extracellular Space (MAR11796), EC 3.6.3.44
   11-dehydro-thromboxane B2 [cytosol] + ATP [cytosol] + H2O [cytosol] => ADP [cytosol] + H+ [cytosol] + Pi [cytosol] + 11-dehydro-thromboxane B2 [extracellular]
   Genes: ABCC1 or ABCC4
   Evidence: PMID 12835412, 18353444

3341. Transport by Ent1/Ent2 into Extracellular Space (MAR11801)
   quinonoid dihydrobiopterin [extracellular] <=> quinonoid dihydrobiopterin [cytosol]
   Genes: SLC29A1 or SLC29A2
   Evidence: PMID 20956085

3342. Export Mediated by ATP Binding Cassette (ABC) Transporters (MAR11802), EC 3.6.3.44
   ATP [cytosol] + H2O [cytosol] + sphingosine-1-phosphate [cytosol] => ADP [cytosol] + H+ [cytosol] + Pi [cytosol] + sphingosine-1-phosphate [extracellular]
   Genes: ABCC1 or ABCA1 Closed in the default model.

3343. Tyraminium Transport, Cytosol (MAR11806), EC 3.6.3.44
   tyramine [cytosol] => tyramine [extracellular]
   Genes: SLC22A2 or SLC22A3 or SLC22A1
   Evidence: PMID 16722235 Closed in the default model.

3344. Facilitated Diffusion Through Uniport Octs Transporters into Extracellular Space (MAR11807)
   1,3-diaminopropane [cytosol] <=> 1,3-diaminopropane [extracellular]
   Genes: SLC22A2 or SLC22A3 or SLC22A1
   Evidence: PMID 23458604, 21128598

3345. (3, 4-Dihydroxyphenyl)Acetate (Dopac) Transport, Cytosol (MAR11812)
   3,4-dihydroxyphenylacetate [cytosol] <=> 3,4-dihydroxyphenylacetate [extracellular]
   Genes: SLC22A8 or SLC22A6
   Evidence: PMID 14737013

3346. 3, 4-Dihydroxymandelate Transport, Cytosol (MAR11813)
   3,4-dihydroxymandelate [cytosol] <=> 3,4-dihydroxymandelate [extracellular]
   Genes: SLC22A8 or SLC22A6
   Evidence: PMID 14737013

3347. 5-Methoxytryptophol Transport, Cytosol (MAR11814)
   5-methoxytryptophol [cytosol] <=> 5-methoxytryptophol [extracellular]
   Genes: SLC22A8 or SLC22A6
   Evidence: PMID 14737013

3348. Transport of Isobutyrylglycine into Cytosol (MAR11816)
   isobutyrylglycine [mitochondria] => isobutyrylglycine [cytosol]
   Evidence: PMID 20836999

3349. Transport of Isobutyrylglycine into Extracellular Space (MAR11817), EC 3.1.2.2
   isobutyrylglycine [cytosol] => isobutyrylglycine [extracellular]
   Evidence: PMID 20836999

3350. Transport of N-Acetyl-L-Cysteine into Cytosol (MAR11819)
   N-acetyl-L-cysteine [mitochondria] <=> N-acetyl-L-cysteine [cytosol]

3351. Transport of N-Acetyl-L-Cysteine into Extracellular Space (MAR11820)
   N-acetyl-L-cysteine [cytosol] <=> N-acetyl-L-cysteine [extracellular]

3352. Transport of Trans-4-Coumarate, Mitochondrial (MAR11822)
   4-coumarate [mitochondria] <=> 4-coumarate [cytosol]

3353. Transport of 4-Hydroxybenzoate, Extracellular Space (MAR11824)
   4-hydroxybenzoate [cytosol] => 4-hydroxybenzoate [extracellular]

3354. Transport of Succinic Semialdehyde, Mitochondrial (MAR11825)
   succinate semialdehyde [mitochondria] => succinate semialdehyde [cytosol] Closed in the default model.

3355. Transport of Succinic Semialdehyde, Extracellular Space (MAR11826), EC 3.1.2.2
   succinate semialdehyde [cytosol] => succinate semialdehyde [extracellular] Closed in the default model.

3356. Transport of 15(R)-HEPE, Endoplasmatic Reticulum, Active Transport (MAR11828)
   15(R)-HEPE [endoplasmic reticulum] + ATP [endoplasmic reticulum] + H2O [endoplasmic reticulum] => 15(R)-HEPE [cytosol] + ADP [endoplasmic reticulum] + H+ [endoplasmic reticulum] + Pi [endoplasmic reticulum]
   Evidence: PMID 24653705, 9831619, 5555776, 23104810 Closed in the default model.

3357. Transport of 15(R)-HEPE, Extracellular Space, Active Transport (MAR11829), EC 3.1.2.2
   15(R)-HEPE [cytosol] + ATP [cytosol] + H2O [cytosol] => ADP [cytosol] + H+ [cytosol] + Pi [cytosol] + 15(R)-HEPE [extracellular]
   Evidence: PMID 24653705, 9831619, 5555776, 23104810

3358. Transport of Succinic Semialdehyde, Mitochondrial (MAR11831)
   ecgonine-methyl ester [endoplasmic reticulum] => ecgonine-methyl ester [cytosol] Closed in the default model.

3359. Transport of Succinic Semialdehyde, Extracellular Space (MAR11832)
   ecgonine-methyl ester [cytosol] <=> ecgonine-methyl ester [extracellular]

3360. Transport of 12 Hydroxy Arachidonic Acid, Endoplasmatic Reticulum, Active Transport (MAR11834)
   12-hydroxy-arachidonate [endoplasmic reticulum] + ATP [endoplasmic reticulum] + H2O [endoplasmic reticulum] => ADP [endoplasmic reticulum] + H+ [endoplasmic reticulum] + Pi [endoplasmic reticulum] + 12-hydroxy-arachidonate [cytosol]
   Evidence: PMID 9831619, 5555776, 23104810

3361. Transport of 12 Hydroxy Arachidonic Acid, Extracellular Space, Active Transport (MAR11835)
   ATP [cytosol] + H2O [cytosol] + 12-hydroxy-arachidonate [cytosol] => ADP [cytosol] + H+ [cytosol] + Pi [cytosol] + 12-hydroxy-arachidonate [extracellular]
   Evidence: PMID 9831619, 5555776, 23104810

3362. Transport of 18 Hydroxy Arachidonic Acid, Endoplasmatic Reticulum, Active Transport (MAR11837)
   18-hydroxy-arachidonate [endoplasmic reticulum] + ATP [endoplasmic reticulum] + H2O [endoplasmic reticulum] => ADP [endoplasmic reticulum] + H+ [endoplasmic reticulum] + Pi [endoplasmic reticulum] + 18-hydroxy-arachidonate [cytosol]
   Evidence: PMID 9831619, 5555776, 23104810

3363. Transport of 18 Hydroxy Arachidonic Acid, Extracellular Space, Active Transport (MAR11838)
   ATP [cytosol] + H2O [cytosol] + 18-hydroxy-arachidonate [cytosol] => ADP [cytosol] + H+ [cytosol] + Pi [cytosol] + 18-hydroxy-arachidonate [extracellular]
   Evidence: PMID 9831619, 5555776, 23104810

3364. Transport of Squalene, Endoplasmatic Reticulum, within Chylomicron (MAR11840)
   squalene [endoplasmic reticulum] => squalene [cytosol]
   Evidence: PMID 10998465 Closed in the default model.

3365. Transport of Squalene, Extracellular Space, within Chylomicron (MAR11841)
   squalene [cytosol] => squalene [extracellular]
   Evidence: PMID 10998465

3366. Transport of 5-Guanidino-2-Oxopentanoic Acid, Peroxisomal (MAR11845)
   5-guanidino-2-oxopentanoate [peroxisome] <=> 5-guanidino-2-oxopentanoate [cytosol]

3367. Transport of 5-Guanidino-2-Oxopentanoic Acid, Extracellular (MAR11846)
   5-guanidino-2-oxopentanoate [cytosol] <=> 5-guanidino-2-oxopentanoate [extracellular]

3368. Transport of 3Beta-Hydroxyandrost-5-En-17-One (MAR11849)
   ATP [cytosol] + dehydroepiandrosterone [cytosol] + H2O [cytosol] => ADP [cytosol] + H+ [cytosol] + Pi [cytosol] + dehydroepiandrosterone [extracellular]
   Evidence: PMID 15448171

3369. Transport of 16Alpha-Hydroxydehydroepiandrosterone, Endoplasmatic Reticulum (MAR11851)
   16alpha-hydroxydehydroepiandrosterone [endoplasmic reticulum] + ATP [cytosol] + H2O [cytosol] => ADP [cytosol] + H+ [cytosol] + Pi [cytosol] + 16alpha-hydroxydehydroepiandrosterone [cytosol]
   Evidence: PMID 15290871

3370. Transport of 16Alpha-Hydroxydehydroepiandrosterone, Extracellular (MAR11758)
   ATP [cytosol] + H2O [cytosol] + 16alpha-hydroxydehydroepiandrosterone [cytosol] => ADP [cytosol] + H+ [cytosol] + Pi [cytosol] + 16alpha-hydroxydehydroepiandrosterone [extracellular]
   Genes: ABCB1
   Evidence: PMID 15290871

3371. Transport of 5Alpha-Androstane-3, 17-Dione, Endoplasmatic Reticulum (MAR11854)
   5alpha-androstane-3,17-dione [endoplasmic reticulum] + ATP [cytosol] + H2O [cytosol] => 5alpha-androstane-3,17-dione [cytosol] + ADP [cytosol] + H+ [cytosol] + Pi [cytosol]
   Evidence: PMID 15290871 Closed in the default model.

3372. Transport of 5Alpha-Androstane-3, 17-Dione, Extracellular (MAR11760)
   5alpha-androstane-3,17-dione [cytosol] + ATP [cytosol] + H2O [cytosol] => ADP [cytosol] + H+ [cytosol] + Pi [cytosol] + 5alpha-androstane-3,17-dione [extracellular]
   Genes: ABCB1
   Evidence: PMID 15290871

3373. Transport of Estrone, Extracellular (MAR11857)
   ATP [cytosol] + estrone [cytosol] + H2O [cytosol] => ADP [cytosol] + H+ [cytosol] + Pi [cytosol] + estrone [extracellular]
   Evidence: PMID 15290871, 11105986

3374. Transport of 2-Hydroxyestrone, Extracellular (MAR11859)
   2-hydroxyestrone [cytosol] + ATP [cytosol] + H2O [cytosol] => ADP [cytosol] + H+ [cytosol] + Pi [cytosol] + 2-hydroxyestrone [extracellular]
   Evidence: PMID 15290871, 11105986

3375. Transport of Cholesterol-Ester-Palm, Endoplasmatic Reticulum, within Lipoproteins (MAR11872)
   cholesterol-ester-palm [endoplasmic reticulum] => cholesterol-ester-palm [cytosol]
   Evidence: PMID 10998465 Closed in the default model.

3376. Transport of Cholesterol-Ester-Palm, Extracellular Space, within Lipoproteins (MAR11873)
   cholesterol-ester-palm [cytosol] => cholesterol-ester-palm [extracellular]
   Evidence: PMID 10998465 Closed in the default model.

3377. Transport of (24S)-24-Hydroxycholesterol, Endoplasmatic Reticulum, within Lipoproteins (MAR11877)
   24-hydroxycholesterol [endoplasmic reticulum] => 24-hydroxycholesterol [cytosol]
   Evidence: PMID 10998465 Closed in the default model.

3378. Transport of (24S)-24-Hydroxycholesterol, Extracellular Space, within Lipoproteins (MAR11878)
   24-hydroxycholesterol [cytosol] => 24-hydroxycholesterol [extracellular]
   Evidence: PMID 10998465

3379. Transport of 25-Hydroxycholesterol, Endoplasmatic Reticulum, within Lipoproteins (MAR11882)
   25-hydroxycholesterol [endoplasmic reticulum] => 25-hydroxycholesterol [cytosol]
   Evidence: PMID 10998465

3380. Transport of 25-Hydroxycholesterol, Extracellular Space, within Lipoproteins (MAR11883)
   25-hydroxycholesterol [cytosol] => 25-hydroxycholesterol [extracellular]
   Evidence: PMID 10998465

3381. Transport of Desmosterol, Endoplasmatic Reticulum, within Lipoproteins (MAR11885)
   desmosterol [endoplasmic reticulum] => desmosterol [cytosol]
   Evidence: PMID 10998465 Closed in the default model.

3382. Transport of Desmosterol, Extracellular Space, within Lipoproteins (MAR11886)
   desmosterol [cytosol] => desmosterol [extracellular]
   Evidence: PMID 10998465

3383. Transport of 3-Iodo-L-Tyrosine (MAR11890)
   3-iodo-L-tyrosine [cytosol] + Na+ [extracellular] <=> Na+ [cytosol] + 3-iodo-L-tyrosine [extracellular]

3384. Transport of 3, 5-Diiodo-L-Tyrosine (MAR11892)
   3,5-diiodo-L-tyrosine [cytosol] + Na+ [extracellular] <=> Na+ [cytosol] + 3,5-diiodo-L-tyrosine [extracellular]

3385. Transport of 13-Cis-Retinoate (MAR11894)
   13-cis-retinoate [cytosol] <=> 13-cis-retinoate [extracellular]

3386. Transport of 9-Cis-Retinoate (MAR11896)
   9-cis-retinoate [cytosol] <=> 9-cis-retinoate [extracellular]

3387. 2, 5-Dihydroxybenzoate Diffusion, Cytosol (MAR11900)
   2,5-dihydroxybenzoate [cytosol] <=> 2,5-dihydroxybenzoate [extracellular]

3388. Formyl-N-Acetyl-5-Methoxykynurenamine Diffusion, Cytosol (MAR11903)
   formyl-N-acetyl-5-methoxykynurenamine [cytosol] <=> formyl-N-acetyl-5-methoxykynurenamine [extracellular]

3389. Peroxynitrite Diffusion, Cytosol (MAR11905)
   peroxynitrite [cytosol] <=> peroxynitrite [extracellular]
   Evidence: PMID 19267456

3390. Transport of HomocysteineThiolactone (MAR11913)
   homocysteine-thiolactone [cytosol] <=> homocysteine-thiolactone [extracellular]
   Evidence: PMID 22406444

3391. Transport (ATP-Dependent) into Extracellular Space (MAR11915)
   ATP [cytosol] + gamma-glutamyl-cysteine [cytosol] + H2O [cytosol] => ADP [cytosol] + H+ [cytosol] + Pi [cytosol] + gamma-glutamyl-cysteine [extracellular]
   Evidence: PMID 12897433

3392. Melatonin Diffusion, Cytosol (MAR11919)
   melatonin [cytosol] => melatonin [extracellular]
   Evidence: PMID 15649735

3393. 6-Hydroxymelatonin Diffusion, Cytosol (MAR11921)
   6-hydroxymelatonin [cytosol] => 6-hydroxymelatonin [extracellular]

3394. Assumed Passive Diffusion into Extracellular Space (MAR11924)
   picolinic acid [cytosol] <=> picolinic acid [extracellular]

3395. Assumed Passive Diffusion into Extracellular Space (MAR11928)
   uroporphyrin I [cytosol] <=> uroporphyrin I [extracellular]

3396. Assumed Passive Diffusion into Extracellular Space (MAR11931)
   porphobilinogen [cytosol] <=> porphobilinogen [extracellular]

3397. Assumed Passive Diffusion into Extracellular Space (MAR11935)
   propane-1,2-diol [cytosol] <=> propane-1,2-diol [extracellular]

3398. Assumed Passive Diffusion into Extracellular Space (MAR11937)
   S-adenosylmethioninamine [cytosol] => S-adenosylmethioninamine [extracellular]
   Evidence: PMID 12031851 Closed in the default model.

3399. Assumed Passive Diffusion into Extracellular Space (MAR11939)
   L-xylulose [cytosol] <=> L-xylulose [extracellular]

3400. Assumed Passive Diffusion into Extracellular Space (MAR11941)
   D-xylulose [cytosol] <=> D-xylulose [extracellular]

3401. Assumed Passive Diffusion into Extracellular Space (MAR11943)
   D-gluconic acid [cytosol] <=> D-gluconic acid [extracellular]

3402. Assumed Passive Diffusion into Extracellular Space (MAR11944)
   malonic-dialdehyde [cytosol] <=> malonic-dialdehyde [extracellular]
   Evidence: PMID 7132582

3403. Assumed Passive Diffusion into Extracellular Space (MAR11950)
   imidazole-4-acetate [extracellular] <=> imidazole-4-acetate [cytosol]

3404. Passive Diffusion into Extracellular Space (MAR11958)
   sphinganine [extracellular] <=> sphinganine [cytosol]
   Evidence: PMID 16009329, 25133174

3405. MAR08737
   sphinganine [cytosol] => sphinganine [endoplasmic reticulum] Closed in the default model.

3406. Assumed Passive Diffusion into Extracellular Space (MAR11963)
   2-arachidonoylglycerol [cytosol] <=> 2-arachidonoylglycerol [extracellular]
   Evidence: PMID 16808043, 25817877

3407. Transport (ATP-Dependent) into Extracellular Space (MAR11968)
   12,13-hydroxyoctadec-9(z)-enoate [cytosol] + ATP [cytosol] + H2O [cytosol] => ADP [cytosol] + H+ [cytosol] + Pi [cytosol] + 12,13-hydroxyoctadec-9(z)-enoate [extracellular]
   Evidence: PMID 9831619, 5555776, 23104810

3408. Transport (ATP-Dependent) into Extracellular Space (MAR11970)
   9,10-hydroxyoctadec-12(Z)-enoate [cytosol] + ATP [cytosol] + H2O [cytosol] => ADP [cytosol] + H+ [cytosol] + Pi [cytosol] + 9,10-hydroxyoctadec-12(Z)-enoate [extracellular]
   Evidence: PMID 9831619, 5555776, 23104810

3409. Transport to Extracellular Space (MAR11973)
   fructose-1,6-bisphosphate [cytosol] <=> fructose-1,6-bisphosphate [extracellular]

3410. Transport of Cocaine (MAR11976)
   cocaine [extracellular] <=> cocaine [cytosol]

3411. Transport of Cocaine, Endoplasmic Reticulum (MAR11977)
   cocaine [cytosol] => cocaine [endoplasmic reticulum] Closed in the default model.

3412. Transport of 5-Amino-2-Oxopentanoic Acid, Peroxisome (MAR11980)
   5-amino-2-oxopentanoic acid [peroxisome] <=> 5-amino-2-oxopentanoic acid [cytosol]

3413. Transport of 5-Amino-2-Oxopentanoic Acid, Extracellular (MAR11979)
   5-amino-2-oxopentanoic acid [cytosol] <=> 5-amino-2-oxopentanoic acid [extracellular]

3414. Transport of Lanosterol, Endoplasmic Reticulum (MAR11981)
   lanosterol [endoplasmic reticulum] => lanosterol [cytosol] Closed in the default model.

3415. Transport of Lanosterol (MAR11972)
   lanosterol [cytosol] => lanosterol [extracellular]
   Evidence: PMID 10998465

3416. Dopamine 4-0-Sulfate Transport (Diffusion) (MAR12006)
   Dopamine 4-O-Sulphate [cytosol] => Dopamine 4-O-Sulphate [extracellular]
   Evidence: PMID 23826355

3417. Dopamine 4-O-Glucuronide Transport (MAR12008), EC 3.6.3.44
   ATP [cytosol] + H2O [cytosol] + Dopamine-4-O-Glucuronide [cytosol] => ADP [cytosol] + H+ [cytosol] + Pi [cytosol] + Dopamine-4-O-Glucuronide [extracellular]
   Genes: ABCC1 Closed in the default model.

3418. Dopamine 3-O-Glucuronide Transport (MAR12010), EC 3.6.3.44
   ATP [cytosol] + H2O [cytosol] + Dopamine-3-O-Glucuronide [cytosol] => ADP [cytosol] + H+ [cytosol] + Pi [cytosol] + Dopamine-3-O-Glucuronide [extracellular]
   Genes: ABCC1
   Evidence: PMID 8640791 Closed in the default model.